One subsystem of SRR9206118.asm1 (Gibbons-Lab/2021_microbiome_course_data), a genome-scale metabolic model of an organism or community that the file does not name: 7 reactions and 7 genes.
The model file names no subsystems; reactions are grouped by the subsystem or pathway that their identifiers have in BiGG, VMH, KEGG or MetaCyc, so a group may be only a fragment of its pathway.

reaction | equation | compartment | EC | gene rule | PMID
Adenylate kinase (d form) | DAMP + DATP <=> 2 DADP | cytosol | - | k141_37_14 | -
3'-Phospho-5'-adenylyl sulfate 3'-phosphohydrolase | H2O + 3'-Phosphoadenylyl sulfate => Adenosine 5'-phosphosulfate + Phosphate | cytosol | 3.1.3.7 | k141_132_13 | -
Adenylate kinase | CMP + CTP <=> 2 CDP | cytosol | - | k141_37_14 | -
Adenylate kinase | CTP + DCMP <=> CDP + DCDP | cytosol | - | k141_37_14 | -
Nucleoside-diphosphatase (dUDP) | DUDP + H2O => DUMP + H+ + Phosphate | cytosol | 3.6.1.23 | k141_81_5 | -
Nucleoside-diphosphate kinase (ATP dIDP) | ATP + DIDP; 2'-deoxyinosine-5'-diphosphate(3-) <=> ADP + DITP(4-) | cytosol | 2.7.4.6 | k141_126_15 or k141_37_14 | -
Sulfate adenylyltransferase | ATP + H+ + Sulfate => Adenosine 5'-phosphosulfate + Diphosphate | cytosol | 2.7.7.4 | k141_132_15 or (k141_132_16 and k141_132_17) | -

Subsystem: Nucleotides